One subsystem of AGORA2 Staphylococcus aureus M1405, a genome-scale metabolic model of Staphylococcus aureus M1405, version 2.01: 4 reactions and 3 genes.

- 4-Aminobutanal + H2O + NAD+ => 4-Aminobutanoate + 2 H+ + NADH in the cytosol. Aminobutyraldehyde Dehydrogenase (EC 1.2.1.-, 1.2.1.19, 1.2.1.3), encoded by WWQ_RS14400 or WWQ_RS13475.
- 4-Aminobutanal + H2O + NADP+ <=> 4-Aminobutanoate + 2 H+ + NADPH in the cytosol. 4-Aminobutyraldehyde:nad[c]+ oxidoreductase (EC 1.2.1.3), encoded by WWQ_RS13475 or WWQ_RS14400.
- L-aspartate + H+ => beta-alanine + CO2 in the cytosol. Aspartate 1-Decarboxylase (EC 4.1.1.11, 4.1.1.15), encoded by 1169276.3.2495.peg.
- beta-Aminopropion aldehyde + H2O + NAD+ => beta-alanine + 2 H+ + NADH in the cytosol. Beta-Aminopropion Aldehyde:NAD+ Oxidoreductase, encoded by WWQ_RS13475 or WWQ_RS14400.

Subsystem: Beta-alanine metabolism